AGORA2 Staphylococcus aureus M0415: Transport, extracellular (part 1 of 2)
Organism: Staphylococcus aureus M0415
190 reactions and 148 genes.

1. 2-Oxobutanoate transport via proton symport, reversible (2OBUTt2r)
   2-Oxobutanoate [extracellular space] + H+ [extracellular space] ⇌ 2-Oxobutanoate [cytosol] + H+ [cytosol]

2. Acetaldehyde Reversible Transport (ACALDt)
   Acetaldehyde [extracellular space] ⇌ Acetaldehyde [cytosol]

3. N-Acetyl-D-glucosamine transport via PEP:Pyr PTS (ACGApts), EC 2.7.1.69
   N-acetyl-D-glucosamine [extracellular space] + Phosphoenolpyruvate [cytosol] → N-acetyl-D-glucosamine 6-phosphate(2-) [cytosol] + Pyruvate [cytosol]
   Genes: unknown gene and (B963_RS15980 or B963_RS08550) and (B963_RS08550 or B963_RS15980) and B963_RS12400

4. N-acetylneuraminic acid uptake via ABC transporter (ACNAMabc)
   N-acetylneuraminate [extracellular space] + ATP [cytosol] + H2O [cytosol] → N-acetylneuraminate [cytosol] + ADP [cytosol] + H+ [cytosol] + phosphate [cytosol]

5. R acetoin diffusion (ACTNdiff)
   (R)-Acetoin [extracellular space] ⇌ (R)-Acetoin [cytosol]

6. acetate transporter (ACtr)
   Acetate [extracellular space] ⇌ Acetate [cytosol]

7. Adenosine Transport Cnt3 (ADNCNT3tc)
   Adenosine [extracellular space] + H+ [extracellular space] ⇌ Adenosine [cytosol] + H+ [cytosol]
   Genes: B963_RS09745

8. 2-oxoglutarate reversible transport via symport (AKGt2r)
   2-Oxoglutarate [extracellular space] + H+ [extracellular space] ⇌ 2-Oxoglutarate [cytosol] + H+ [cytosol]
   Genes: B963_RS07230

9. L-alanyl-L-aspartate transport via ABC system (ALAASPabc)
   L-alanyl-L-aspartate [extracellular space] + ATP [cytosol] + H2O [cytosol] → ADP [cytosol] + L-alanyl-L-aspartate [cytosol] + H+ [cytosol] + phosphate [cytosol]
   Genes: (B963_RS11940 or B963_RS11960) or (B963_RS11930 or B963_RS11970) or (B963_RS11955 or B963_RS11935) or B963_RS06115 or (B963_RS08410 or B963_RS11945 or B963_RS11950)

10. L-alanyl-L-glutamine transport via ABC system (ALAGLNabc)
   L-alanyl-L-glutamine [extracellular space] + ATP [cytosol] + H2O [cytosol] → ADP [cytosol] + L-alanyl-L-glutamine [cytosol] + H+ [cytosol] + phosphate [cytosol]
   Genes: (B963_RS11940 or B963_RS11960) or (B963_RS11930 or B963_RS11970) or (B963_RS11955 or B963_RS11935) or B963_RS06115 or (B963_RS11950 or B963_RS11945 or B963_RS08410)

11. L-alanyl-L-glutamate transport via ABC system (ALAGLUabc)
   L-alanyl-L-glutamate [extracellular space] + ATP [cytosol] + H2O [cytosol] → ADP [cytosol] + L-alanyl-L-glutamate [cytosol] + H+ [cytosol] + phosphate [cytosol]
   Genes: (B963_RS11960 or B963_RS11940) or (B963_RS11970 or B963_RS11930) or (B963_RS11935 or B963_RS11955) or B963_RS06115 or (B963_RS11950 or B963_RS11945 or B963_RS08410)

12. L-alanylglycine transport via ABC system (ALAGLYabc)
   L-alanylglycine [extracellular space] + ATP [cytosol] + H2O [cytosol] → ADP [cytosol] + L-alanylglycine [cytosol] + H+ [cytosol] + phosphate [cytosol]
   Genes: (B963_RS11940 or B963_RS11960) or (B963_RS11930 or B963_RS11970) or (B963_RS11955 or B963_RS11935) or B963_RS06115 or (B963_RS08410 or B963_RS11945 or B963_RS11950)

13. L-alanyl-L-histidine transport via ABC system (ALAHISabc)
   L-alanyl-L-histidine [extracellular space] + ATP [cytosol] + H2O [cytosol] → ADP [cytosol] + L-alanyl-L-histidine [cytosol] + H+ [cytosol] + phosphate [cytosol]
   Genes: (B963_RS11960 or B963_RS11940) or (B963_RS11930 or B963_RS11970) or (B963_RS11935 or B963_RS11955) or B963_RS06115 or (B963_RS11950 or B963_RS11945 or B963_RS08410)

14. L-alanyl-L-leucine transport via ABC system (ALALEUabc)
   L-alanyl-L-leucine [extracellular space] + ATP [cytosol] + H2O [cytosol] → ADP [cytosol] + L-alanyl-L-leucine [cytosol] + H+ [cytosol] + phosphate [cytosol]
   Genes: (B963_RS11940 or B963_RS11960) or (B963_RS11970 or B963_RS11930) or (B963_RS11955 or B963_RS11935) or B963_RS06115 or (B963_RS11950 or B963_RS11945 or B963_RS08410)

15. Transport of Alanine via Pat4 (ALAPAT4te)
   L-alanine [extracellular space] ⇌ L-alanine [cytosol]
   Genes: 1224930.3.371.peg or 1224930.3.2351.peg

16. L-alanyl-L-threonine transport via ABC system (ALATHRabc)
   L-alanyl-L-threonine [extracellular space] + ATP [cytosol] + H2O [cytosol] → ADP [cytosol] + L-alanyl-L-threonine [cytosol] + H+ [cytosol] + phosphate [cytosol]
   Genes: (B963_RS11940 or B963_RS11960) or (B963_RS11930 or B963_RS11970) or (B963_RS11955 or B963_RS11935) or B963_RS06115 or (B963_RS11945 or B963_RS08410 or B963_RS11950)

17. L-alanine transport in via proton symport (ALAt2)
   L-alanine [extracellular space] + H+ [extracellular space] → L-alanine [cytosol] + H+ [cytosol]
   Genes: B963_RS14220

18. Alanine-Sodium Symporter (ALAt4)
   L-alanine [extracellular space] + Sodium [extracellular space] → L-alanine [cytosol] + Sodium [cytosol]
   Genes: B963_RS12055

19. arbutin transport via PEP:Pyr PTS (ARBTpts)
   Arbutin [extracellular space] + Phosphoenolpyruvate [cytosol] → Arbutin 6-phosphate [cytosol] + Pyruvate [cytosol]
   Genes: unknown genes and B963_RS12400

20. L-arabinose transport via ABC system (ARBabc), EC 3.6.3.17
   L-arabinose [extracellular space] + ATP [cytosol] + H2O [cytosol] → ADP [cytosol] + L-arabinose [cytosol] + H+ [cytosol] + phosphate [cytosol]
   Genes: B963_RS08295

21. L-arginine transport via ABC system (ARGabc), EC 3.6.3.21
   L-arginine [extracellular space] + ATP [cytosol] + H2O [cytosol] → ADP [cytosol] + L-arginine [cytosol] + H+ [cytosol] + phosphate [cytosol]
   Genes: 1224930.3.2508_30.peg

22. Y+Lat2 Utilized Transport (r1667)
   L-arginine [extracellular space] + Ornithine [cytosol] ⇌ L-arginine [cytosol] + Ornithine [extracellular space]
   Genes: 1224930.3.1829.peg or 1224930.3.565.peg or 1224930.3.703.peg

23. arsenobetaine transport in via ABC system (ARSENBabc)
   Arsenobetaine [extracellular space] + ATP [cytosol] + H2O [cytosol] → ADP [cytosol] + Arsenobetaine [cytosol] + H+ [cytosol] + phosphate [cytosol]
   Genes: unknown gene and B963_RS10735 and unknown gene

24. arsenobetaine transport in via proton symport (ARSENBt2)
   Arsenobetaine [extracellular space] + H+ [extracellular space] ⇌ Arsenobetaine [cytosol] + H+ [cytosol]
   Genes: B963_RS14185 or B963_RS04755

25. arsenite transport via diffusion (ASO3t)
   arsenite [extracellular space] ⇌ arsenite [cytosol]
   Genes: B963_RS16205

26. Arsenate transport via permease (ASO4t)
   arsenate [extracellular space] ⇌ arsenate [cytosol]
   Genes: B963_RS16205

27. L-aspartate reversible transport via proton symport (ASPt2r)
   L-aspartate [extracellular space] + H+ [extracellular space] ⇌ L-aspartate [cytosol] + H+ [cytosol]
   Genes: B963_RS05705

28. Biotin transport via ABC system (BTNabc)
   ATP [cytosol] + Biotin [extracellular space] + H2O [cytosol] → ADP [cytosol] + Biotin [cytosol] + H+ [cytosol] + phosphate [cytosol]

29. Benzamide transport via proton symport (BZAMt2r)
   Benzamide [extracellular space] + H+ [extracellular space] ⇌ Benzamide [cytosol] + H+ [cytosol]

30. beta-glucuronidase reaction product export Benzoate (BZte)
   benzoate [cytosol] → benzoate [extracellular space]

31. Calcium transport via proton antiport, irreversible (CAt4i)
   calcium(2+) [extracellular space] + H+ [cytosol] → calcium(2+) [cytosol] + H+ [extracellular space]

32. cadmium transport out via ABC system (CD2abc1), EC 3.6.3.3, 3.6.3.46
   ATP [cytosol] + Cadmium [cytosol] + H2O [cytosol] → ADP [cytosol] + Cadmium [extracellular space] + H+ [cytosol] + phosphate [cytosol]
   Genes: B963_RS06555

33. L-cysteinylglycine transport via ABC system (CGLYabc)
   ATP [cytosol] + L-cysteinylglycine [extracellular space] + H2O [cytosol] → ADP [cytosol] + L-cysteinylglycine [cytosol] + H+ [cytosol] + phosphate [cytosol]
   Genes: (B963_RS11960 or B963_RS11940) or (B963_RS11930 or B963_RS11970) or (B963_RS11935 or B963_RS11955) or B963_RS06115 or (B963_RS08410 or B963_RS11945 or B963_RS11950)

34. choline transport via ABC system (CHLabc)
   ATP [cytosol] + Choline [extracellular space] + H2O [cytosol] → ADP [cytosol] + Choline [cytosol] + H+ [cytosol] + phosphate [cytosol]
   Genes: (B963_RS06020 and B963_RS06015 and B963_RS06010 and B963_RS06025) or B963_RS10740

35. choline transport via proton symport, reversible (CHLt2r)
   Choline [extracellular space] + H+ [extracellular space] ⇌ Choline [cytosol] + H+ [cytosol]
   Genes: B963_RS06835

36. Choline ABC transport (CHOLabc)
   ATP [cytosol] + Choline sulfate [extracellular space] + H2O [cytosol] → ADP [cytosol] + Choline sulfate [cytosol] + H+ [cytosol] + phosphate [cytosol]
   Genes: B963_RS06025 and B963_RS06010 and B963_RS06020 and B963_RS06015

37. CO2 Transporter via Diffusion (CO2t)
   CO2 [extracellular space] ⇌ CO2 [cytosol]

38. cobalt transport in/out via permease (no H+) (COBALTt5)
   Co2+ [cytosol] ⇌ Co2+ [extracellular space]
   Genes: B963_RS05525 or B963_RS05675

39. L-carnitine transport via ABC system (CRNabc)
   ATP [cytosol] + L-Carnitine [extracellular space] + H2O [cytosol] → ADP [cytosol] + L-Carnitine [cytosol] + H+ [cytosol] + phosphate [cytosol]
   Genes: B963_RS06015 and B963_RS06020 and B963_RS06010 and B963_RS06025

40. Crotono-betaine ABC transport (CTBTabc)
   ATP [cytosol] + crotonobetaine [extracellular space] + H2O [cytosol] → ADP [cytosol] + crotonobetaine [cytosol] + H+ [cytosol] + phosphate [cytosol]
   Genes: unknown gene and B963_RS10735 and unknown gene

41. L-cysteine transport via ABC system (CYSabc), EC 3.6.3.21
   ATP [cytosol] + L-cysteine [extracellular space] + H2O [cytosol] → ADP [cytosol] + L-cysteine [cytosol] + H+ [cytosol] + phosphate [cytosol]
   Genes: B963_RS05855

42. cytidine transport in via proton symport (CYTDt2)
   Cytidine [extracellular space] + H+ [extracellular space] → Cytidine [cytosol] + H+ [cytosol]
   Genes: B963_RS09745

43. Cytidine Transport in via Sodium Symport (CYTDt4)
   Cytidine [extracellular space] + Sodium [extracellular space] → Cytidine [cytosol] + Sodium [cytosol]
   Genes: B963_RS08770

44. diacetyl transport out via proton antiport (DACTt3)
   Diacetyl [cytosol] + H+ [extracellular space] → Diacetyl [extracellular space] + H+ [cytosol]

45. deoxyadenosine transport in via proton symport reversible (DADNt2r)
   2-deoxyadenosine [extracellular space] + H+ [extracellular space] ⇌ 2-deoxyadenosine [cytosol] + H+ [cytosol]
   Genes: unknown gene and B963_RS09745

46. D-Alanine Transport via Proton Symport (DALAt2r)
   D-alanine [extracellular space] + H+ [extracellular space] ⇌ D-alanine [cytosol] + H+ [cytosol]
   Genes: (B963_RS05975 or B963_RS15835) or B963_RS14220 or (unknown gene and (B963_RS15835 or B963_RS05975))

47. deoxycytidine transport in via proton symport reversible (DCYTt2r)
   Deoxycytidine [extracellular space] + H+ [extracellular space] ⇌ Deoxycytidine [cytosol] + H+ [cytosol]
   Genes: B963_RS09745

48. Gemcitabine (2,2-difluorodeoxycytidine) Purine nucleoside ABC transporter (DFDCYTDabc)
   ATP [cytosol] + Gemcitabine [extracellular space] + H2O [cytosol] → ADP [cytosol] + Gemcitabine [cytosol] + H+ [cytosol] + phosphate [cytosol]

49. 2,2-Difluorodeoxyuridine export (DFDURIte)
   2,2-Difluorodeoxyuridine [cytosol] → 2,2-Difluorodeoxyuridine [extracellular space]

50. deoxyguanosine transport in via proton symport (DGSNt2)
   Deoxyguanosine [extracellular space] + H+ [extracellular space] → Deoxyguanosine [cytosol] + H+ [cytosol]
   Genes: B963_RS09745

51. deoxyinosine transport in via proton symport (DINSt2)
   Deoxyinosine [extracellular space] + H+ [extracellular space] → Deoxyinosine [cytosol] + H+ [cytosol]
   Genes: B963_RS09745

52. Deoxyribose transport via ABC system (DRIBabc)
   ATP [cytosol] + 2-deoxy-D-ribose [extracellular space] + H2O [cytosol] → ADP [cytosol] + 2-deoxy-D-ribose [cytosol] + H+ [cytosol] + phosphate [cytosol]
   Genes: B963_RS08570 and unknown genes

53. d_Serine transport via proton symport (DSERt2r)
   H+ [extracellular space] + D-serine [extracellular space] ⇌ H+ [cytosol] + D-serine [cytosol]
   Genes: B963_RS15835 or B963_RS05975

54. deoxyuridine transport in via proton symport (DURIt2)
   Deoxyuridine [extracellular space] + H+ [extracellular space] → Deoxyuridine [cytosol] + H+ [cytosol]
   Genes: B963_RS09745

55. D-Lactate Transport via Proton Symport (D_LACt2)
   H+ [extracellular space] + D-lactate [extracellular space] ⇌ H+ [cytosol] + D-lactate [cytosol]

56. ethanol reversible transport via proton symport (ETOHt2r)
   Ethanol [extracellular space] + H+ [extracellular space] ⇌ Ethanol [cytosol] + H+ [cytosol]

57. Fucose 1-phosphate transport via phosphate antiport (F1PPt)
   L-Fucose 1-phosphate [extracellular space] + 2 phosphate [cytosol] ⇌ L-Fucose 1-phosphate [cytosol] + 2 phosphate [extracellular space]
   Genes: B963_RS08335

58. iron (II) transport via ABC system (FE2abc)
   ATP [cytosol] + Fe2+ [extracellular space] + H2O [cytosol] → ADP [cytosol] + Fe2+ [cytosol] + H+ [cytosol] + phosphate [cytosol]
   Genes: B963_RS06680 or B963_RS06520

59. iron (III) transport via ABC system (FE3abc), EC 3.6.3.30
   ATP [cytosol] + Fe3+ [extracellular space] + H2O [cytosol] → ADP [cytosol] + Fe3+ [cytosol] + H+ [cytosol] + phosphate [cytosol]

60. iron III transport (FE3t4)
   Fe3+ [extracellular space] → Fe3+ [cytosol]
   Genes: B963_RS08920 and B963_RS08915

61. Ferrichrome transport via ABC module (FECRMabc)
   ATP [cytosol] + Ferrichrome [extracellular space] + H2O [cytosol] → ADP [cytosol] + Ferrichrome [cytosol] + H+ [cytosol] + phosphate [cytosol]
   Genes: (B963_RS10805 and B963_RS10800 and (B963_RS10795 or B963_RS10790)) or (unknown gene and B963_RS10370 and unknown genes or (B963_RS04705 and B963_RS04710) or (B963_RS12175 or B963_RS07815 or B963_RS04715)

62. iron (III) dicitrate transport via ABC system (FEDCabc)
   ATP [cytosol] + 2 Citrate [extracellular space] + Fe3+ [extracellular space] + H2O [cytosol] → ADP [cytosol] + 2 Citrate [cytosol] + Fe3+ [cytosol] + H+ [cytosol] + phosphate [cytosol]
   Genes: B963_RS10185

63. Folate Transport by ABCa11 (FOLABCCte)
   ATP [cytosol] + Folate [cytosol] + H2O [cytosol] → ADP [cytosol] + Folate [extracellular space] + H+ [cytosol] + phosphate [cytosol]
   Genes: 1224930.3.156_27.peg or 1224930.3.157_27.peg

64. formate transport in via proton symport (FORt2r)
   Formate [extracellular space] + H+ [extracellular space] ⇌ Formate [cytosol] + H+ [cytosol]
   Genes: B963_RS08735 or B963_RS05800

65. D-fructose transport via PEP:Pyr PTS (FRUpts)
   D-Fructose [extracellular space] + Phosphoenolpyruvate [cytosol] → D-Fructose 1-phosphate [cytosol] + Pyruvate [cytosol]
   Genes: B963_RS10630 and unknown gene and B963_RS10630 and B963_RS12400 and B963_RS10630

66. Glucose-6-phosphate transport via phosphate antiport (G6Pt6_2)
   D-Glucose 6-phosphate [extracellular space] + 2 phosphate [cytosol] → D-Glucose 6-phosphate [cytosol] + 2 phosphate [extracellular space]
   Genes: B963_RS08335

67. Galactitol transport via PEP:Pyr PTS (GALTpts)
   galactitol [extracellular space] + Phosphoenolpyruvate [cytosol] → Galactitol 1-phosphate [cytosol] + Pyruvate [cytosol]
   Genes: B963_RS08460 and B963_RS12400 and B963_RS08455 and unknown gene and B963_RS08450

68. D-galactose transport via ABC system (GALabc), EC 3.6.3.17
   ATP [cytosol] + D-Galactose [extracellular space] + H2O [cytosol] → ADP [cytosol] + D-Galactose [cytosol] + H+ [cytosol] + phosphate [cytosol]

69. D-glucosamine transport via PEP:Pyr PTS (GAMpts)
   D-Glucosamine [extracellular space] + Phosphoenolpyruvate [cytosol] → D-Glucosamine 6-phosphate [cytosol] + Pyruvate [cytosol]
   Genes: unknown gene and B963_RS12400

70. gbbtn[c] ABC transport (GBBTNabc)
   ATP [cytosol] + gamma-butyrobetaine [extracellular space] + H2O [cytosol] → ADP [cytosol] + gamma-butyrobetaine [cytosol] + H+ [cytosol] + phosphate [cytosol]
   Genes: unknown gene and B963_RS10735 and unknown gene

71. D-gluconate transport via proton symport, reversible (GLCNt2r)
   D-gluconate [extracellular space] + H+ [extracellular space] ⇌ D-gluconate [cytosol] + H+ [cytosol]
   Genes: B963_RS06290

72. D-glucose transport via ABC system (GLCabc), EC 3.6.3.17
   ATP [cytosol] + D-glucose [extracellular space] + H2O [cytosol] → ADP [cytosol] + D-glucose [cytosol] + H+ [cytosol] + phosphate [cytosol]
   Genes: B963_RS08295

73. D-glucose transport via PEP:Pyr PTS (GLCpts)
   D-glucose [extracellular space] + Phosphoenolpyruvate [cytosol] → D-Glucose 6-phosphate [cytosol] + Pyruvate [cytosol]
   Genes: ((B963_RS06460 or B963_RS08180) and (B963_RS08180 or B963_RS06460) and (B963_RS08180 or B963_RS06460 or B963_RS14540)) or (unknown gene and (B963_RS08180 or B963_RS06460) and (B963_RS08180 or B963_RS06460 or B963_RS14540) and (B963_RS08180 or B963_RS06460) and B963_RS12400) or (B963_RS08435 and B963_RS08435)

74. L-glutamine transport via ABC system (GLNabc), EC 3.6.3.21
   ATP [cytosol] + L-glutamine [extracellular space] + H2O [cytosol] → ADP [cytosol] + L-glutamine [cytosol] + H+ [cytosol] + phosphate [cytosol]
   Genes: 1224930.3.2507_24.peg

75. L-glutamate transport via ABC system (GLUabc), EC 3.6.3.21
   ATP [cytosol] + L-glutamate [extracellular space] + H2O [cytosol] → ADP [cytosol] + L-glutamate [cytosol] + H+ [cytosol] + phosphate [cytosol]
   Genes: B963_RS16650

76. L-glutamate transport via proton symport, reversible (GLUt2r)
   L-glutamate [extracellular space] + H+ [extracellular space] ⇌ L-glutamate [cytosol] + H+ [cytosol]
   Genes: B963_RS05705

77. Glycyl-L-asparagine transport via ABC system (GLYASNabc)
   ATP [cytosol] + Glycyl-L-asparagine [extracellular space] + H2O [cytosol] → ADP [cytosol] + Glycyl-L-asparagine [cytosol] + H+ [cytosol] + phosphate [cytosol]
   Genes: (B963_RS11940 or B963_RS11960) or (B963_RS11930 or B963_RS11970) or (B963_RS11955 or B963_RS11935) or B963_RS06115 or (B963_RS11945 or B963_RS08410 or B963_RS11950)

78. Glycyl-L-aspartate transport via ABC system (GLYASPabc)
   ATP [cytosol] + Glycyl-L-aspartate [extracellular space] + H2O [cytosol] → ADP [cytosol] + Glycyl-L-aspartate [cytosol] + H+ [cytosol] + phosphate [cytosol]
   Genes: (B963_RS11940 or B963_RS11960) or (B963_RS11970 or B963_RS11930) or (B963_RS11935 or B963_RS11955) or B963_RS06115 or (B963_RS11950 or B963_RS08410 or B963_RS11945)

79. Glycine betaine transport via ABC system (GLYBabc)
   ATP [cytosol] + glycine betaine [extracellular space] + H2O [cytosol] → ADP [cytosol] + glycine betaine [cytosol] + H+ [cytosol] + phosphate [cytosol]
   Genes: (B963_RS10735 and unknown genes or B963_RS10735

80. Glycine betaine transport via proton symport, reversible (GLYBt2r)
   glycine betaine [extracellular space] + H+ [extracellular space] ⇌ glycine betaine [cytosol] + H+ [cytosol]
   Genes: B963_RS14185 or B963_RS04755

81. glycerol-3-phosphate transport in via proton symport irreversible (GLYC3Pti)
   Glycerol 3-phosphate [extracellular space] + H+ [extracellular space] → Glycerol 3-phosphate [cytosol] + H+ [cytosol]
   Genes: B963_RS08885

82. Gly-Cys ABC transporter (GLYCYSabc)
   ATP [cytosol] + Gly-Cys [extracellular space] + H2O [cytosol] → ADP [cytosol] + Gly-Cys [cytosol] + H+ [cytosol] + phosphate [cytosol]
   Genes: (B963_RS11940 or B963_RS11960) or (B963_RS11930 or B963_RS11970) or (B963_RS11955 or B963_RS11935) or B963_RS06115 or (B963_RS11950 or B963_RS08410 or B963_RS11945)

83. Glycerol Transport via Channel (GLYCt)
   Glycerol [cytosol] ⇌ Glycerol [extracellular space]
   Genes: B963_RS13930

84. Glycyl-L-glutamine transport via ABC system (GLYGLNabc)
   ATP [cytosol] + Glycyl-L-glutamine [extracellular space] + H2O [cytosol] → ADP [cytosol] + Glycyl-L-glutamine [cytosol] + H+ [cytosol] + phosphate [cytosol]
   Genes: (B963_RS11940 or B963_RS11960) or (B963_RS11930 or B963_RS11970) or (B963_RS11935 or B963_RS11955) or B963_RS06115 or (B963_RS08410 or B963_RS11945 or B963_RS11950)

85. Glycyl-L-glutamate transport via ABC system (GLYGLUabc)
   ATP [cytosol] + Glycyl-L-glutamate [extracellular space] + H2O [cytosol] → ADP [cytosol] + Glycyl-L-glutamate [cytosol] + H+ [cytosol] + phosphate [cytosol]
   Genes: (B963_RS11940 or B963_RS11960) or (B963_RS11930 or B963_RS11970) or (B963_RS11935 or B963_RS11955) or B963_RS06115 or (B963_RS08410 or B963_RS11945 or B963_RS11950)

86. Transport of Glycylleucine by the Apical Pept1 Amino Acid Transporters (GLYLEUPEPT1tc)
   Glycylleucine [extracellular space] + H+ [extracellular space] → Glycylleucine [cytosol] + H+ [cytosol]
   Genes: (B963_RS11960 or B963_RS11940) or (B963_RS11930 or B963_RS11970) or (B963_RS11935 or B963_RS11955) or B963_RS06115 or (B963_RS08410 or B963_RS11945 or B963_RS11950)

87. Glycyl-L-methionine transport via ABC system (GLYMETabc)
   ATP [cytosol] + Glycyl-L-methionine [extracellular space] + H2O [cytosol] → ADP [cytosol] + Glycyl-L-methionine [cytosol] + H+ [cytosol] + phosphate [cytosol]
   Genes: (B963_RS11940 or B963_RS11960) or (B963_RS11970 or B963_RS11930) or (B963_RS11935 or B963_RS11955) or B963_RS06115 or (B963_RS08410 or B963_RS11945 or B963_RS11950)

88. Glycyl-L-phenylalanine transport via ABC system (GLYPHEabc)
   ATP [cytosol] + Glycylphenylalanine [extracellular space] + H2O [cytosol] → ADP [cytosol] + Glycylphenylalanine [cytosol] + H+ [cytosol] + phosphate [cytosol]
   Genes: (B963_RS11940 or B963_RS11960) or (B963_RS11970 or B963_RS11930) or (B963_RS11955 or B963_RS11935) or B963_RS06115 or (B963_RS11945 or B963_RS08410 or B963_RS11950)